# Teichoic acid biosynthesis - Janthinobacterium sp. 17J80-10
KEGG pathway jaj00552
Organism: Janthinobacterium sp. 17J80-10 (Prokaryotes > Bacteria > Betaproteobacteria > Janthinobacterium)
Derived from the reference map by orthology, which does not show that the pathway is active here.
Class: Metabolism > Glycan biosynthesis and metabolism

## Reactions
* di-trans,poly-cis-Undecaprenyl diphosphate => di-trans,poly-cis-Undecaprenyl phosphate. di-trans,poly-cis-Undecaprenyl diphosphate + H2O <=> di-trans,poly-cis-Undecaprenyl phosphate + Orthophosphate (R05627, EC 3.6.1.27). Catalysed by undecaprenyl-diphosphatase: EKL02_04920.
* UDP-N-acetyl-alpha-D-glucosamine => UDP-2-acetamido-4-dehydro-2,6-dideoxyglucose. UDP-N-acetyl-alpha-D-glucosamine <=> UDP-2-acetamido-4-dehydro-2,6-dideoxyglucose + H2O (R10266, EC 4.2.1.135). Catalysed by UDP-N-acetylglucosamine 4,6-dehydratase: EKL02_04795.
* UDP-D-glucose + 1,2-Diacyl-sn-glycerol => beta-Glc-DAG. UDP-D-glucose + 1,2-Diacyl-sn-glycerol <=> UDP + beta-Glc-DAG (R12898, EC 2.4.1.315). Catalysed by processive 1,2-diacylglycerol beta-glucosyltransferase: EKL02_00775.
* UDP-D-glucose + beta-Glc-DAG => Glc2-DAG. UDP-D-glucose + beta-Glc-DAG <=> UDP + Glc2-DAG (R12899, EC 2.4.1.315). Catalysed by processive 1,2-diacylglycerol beta-glucosyltransferase: EKL02_00775.
